Lysine biosynthesis - Acinetobacter sp. ASP199
KEGG pathway acaq00300
Organism: Acinetobacter sp. ASP199 (Prokaryotes > Bacteria > other Gammaproteobacteria > Acinetobacter)
Genes are placed on KEGG's reference pathway by orthology. The organism may not use every step.
Only part of this genome's gene assignments is listed here.
Class: Metabolism > Amino acid metabolism

Lysine biosynthesis, succinyl-DAP pathway, aspartate => lysine (module M00016, complete in this genome):
Step 1: L-Aspartate => 4-Phospho-L-aspartate. Reaction R00480.
Step 2: 4-Phospho-L-aspartate => L-Aspartate 4-semialdehyde. L-Aspartate 4-semialdehyde + Orthophosphate + NADP+ <=> 4-Phospho-L-aspartate + NADPH + H+ (R02291, EC 1.2.1.11). Catalysed by aspartate-semialdehyde dehydrogenase: asd (IHE35_01910).
Step 3: L-Aspartate 4-semialdehyde => (2S,4S)-4-Hydroxy-2,3,4,5-tetrahydrodipicolinate. Reaction R10147.
Step 4: (2S,4S)-4-Hydroxy-2,3,4,5-tetrahydrodipicolinate => 2,3,4,5-Tetrahydrodipicolinate. 2,3,4,5-Tetrahydrodipicolinate + NAD+ + H2O <=> (2S,4S)-4-Hydroxy-2,3,4,5-tetrahydrodipicolinate + NADH + H+ (R04198, EC 1.17.1.8). Catalysed by 4-hydroxy-tetrahydrodipicolinate reductase: dapB (IHE35_14315). Alternatively: 2,3,4,5-Tetrahydrodipicolinate + NADP+ + H2O <=> (2S,4S)-4-Hydroxy-2,3,4,5-tetrahydrodipicolinate + NADPH + H+ (R04199, EC 1.17.1.8). Catalysed by 4-hydroxy-tetrahydrodipicolinate reductase: dapB.
Step 5: 2,3,4,5-Tetrahydrodipicolinate => N-Succinyl-2-L-amino-6-oxoheptanedioate. Succinyl-CoA + 2,3,4,5-Tetrahydrodipicolinate + H2O <=> CoA + N-Succinyl-2-L-amino-6-oxoheptanedioate (R04365, EC 2.3.1.117). Catalysed by 2,3,4,5-tetrahydropyridine-2,6-dicarboxylate N-succinyltransferase: dapD (IHE35_09825).
Step 6: N-Succinyl-2-L-amino-6-oxoheptanedioate <=> N-Succinyl-LL-2,6-diaminoheptanedioate. Reaction R04475.
Step 7: N-Succinyl-LL-2,6-diaminoheptanedioate => LL-2,6-Diaminoheptanedioate. N-Succinyl-LL-2,6-diaminoheptanedioate + H2O <=> Succinate + LL-2,6-Diaminoheptanedioate (R02734, EC 3.5.1.18). Catalysed by succinyl-diaminopimelate desuccinylase: dapE (IHE35_10925).
Step 8: LL-2,6-Diaminoheptanedioate <=> meso-2,6-Diaminoheptanedioate (R02735, EC 5.1.1.7). Catalysed by diaminopimelate epimerase: dapF (IHE35_10155).
Step 9: meso-2,6-Diaminoheptanedioate => L-Lysine. Reaction R00451.

Modules complete in this genome:
Lysine biosynthesis, succinyl-DAP pathway, aspartate => lysine (M00016)
